Fluorobenzoate degradation in Pseudomonas aeruginosa NCGM2.S1
Subsystem of Path2Models BMID000000142717, a genome-scale metabolic model of Pseudomonas aeruginosa NCGM2.S1. It holds 13 reactions and 7 genes.
The model assigns no subsystems; reactions are grouped by the KEGG pathway of their KEGG reaction, so a group may be only a fragment of its pathway. Arrows are two-way because the pipeline did not curate directions.

reaction | equation | compartment | EC | gene rule | PMID
MNXR60664_i: 5-fluoromuconolactone lactonohydrolase | H2O + 5-Fluoromuconolactone ⇌ 2 H(+) + maleylacetate + fluoride | intracellular | 3.1.1.45 | NCGM2_3699 | -
MNXR60665_i: 4-fluoromuconolactone lactonohydrolase | H2O + 4-Fluoromuconolactone ⇌ 2 H(+) + maleylacetate + fluoride | intracellular | 3.1.1.45 | NCGM2_3699 | -
MNXR17853_i: 3-fluorocatechol:oxygen 1,2-oxidoreductase | 2 H(+) + 2-fluoromuconate ⇌ dioxygen + 3-fluorocatechol | intracellular | 1.13.11.1 | NCGM2_3510 | -
MNXR60658_i: 3-fluorocyclohexadiene-cis,cis-1,2-diol-1-carboxylate:NAD+oxidoreductase (decarboxylating) | H(+) + NAD(+) + 3-Fluorocyclohexadiene-cis,cis-1,2-diol-1-carboxylate ⇌ H(+) + NADH(2-) + CO(2) + 3-fluorocatechol | intracellular | 1.3.1.25 | NCGM2_3520 | -
MNXR60660_i: 4-fluorocyclohexadiene-cis,cis-1,2-diol-1-carboxylate:NAD+oxidoreductase (decarboxylating) | H(+) + NAD(+) + 4-Fluorocyclohexadiene-cis,cis-1,2-diol-1-carboxylate ⇌ H(+) + NADH(2-) + CO(2) + 4-Fluorocatechol | intracellular | 1.3.1.25 | NCGM2_3520 | -
MNXR60659_i: 5-Fluorocyclohexadiene-cis,cis-1,2-diol-1-carboxylate:NAD+oxidoreductase (decarboxylating) | H(+) + NAD(+) + 5-Fluorocyclohexadiene-cis,cis-1,2-diol-1-carboxylate ⇌ H(+) + NADH(2-) + CO(2) + 4-Fluorocatechol | intracellular | 1.3.1.25 | NCGM2_3520 | -
MNXR44384_i: 4-fluorocatechol:oxygen 1,2-oxidoreductase | 2 H(+) + 3-Fluoro-cis,cis-muconate ⇌ dioxygen + 4-Fluorocatechol | intracellular | 1.13.11.1 | NCGM2_3510 | -
MNXR44379_i: 3-fluorobenzoate,NADH:oxygen oxidoreductase (1,2-hydroxylating) | H(+) + NADH(2-) + dioxygen + 3-fluorobenzoate ⇌ NAD(+) + 5-Fluorocyclohexadiene-cis,cis-1,2-diol-1-carboxylate | intracellular | 1.14.12.10 | NCGM2_3521 or NCGM2_3522 or NCGM2_3523 | -
MNXR44380_i: 4-fluorobenzoate,NADH:oxygen oxidoreductase (1,2-hydroxylating) | H(+) + NADH(2-) + dioxygen + 4-fluorobenzoate ⇌ NAD(+) + 4-Fluorocyclohexadiene-cis,cis-1,2-diol-1-carboxylate | intracellular | 1.14.12.10 | NCGM2_3521 or NCGM2_3522 or NCGM2_3523 | -
MNXR44376_i: 2-fluorobenzoate,NADH:oxygen oxidoreductase (1,2-hydroxylating) | H(+) + NADH(2-) + dioxygen + 2-fluorobenzoate ⇌ NAD(+) + 2-Fluorocyclohexadiene-cis,cis-1,2-diol-1-carboxylate | intracellular | 1.14.12.10 | NCGM2_3521 or NCGM2_3522 or NCGM2_3523 | -
MNXR44377_i: 2-fluorobenzoate,NADH:oxygen oxidoreductase (1,2-hydroxylating) | H(+) + NADH(2-) + dioxygen + 2-fluorobenzoate ⇌ NAD(+) + 6-Fluorocyclohexadiene-cis,cis-1,2-diol-1-carboxylate | intracellular | 1.14.12.10 | NCGM2_3521 or NCGM2_3522 or NCGM2_3523 | -
MNXR44378_i: 3-fluorobenzoate,NADH:oxygen oxidoreductase (1,2-hydroxylating) | H(+) + NADH(2-) + dioxygen + 3-fluorobenzoate ⇌ NAD(+) + 3-Fluorocyclohexadiene-cis,cis-1,2-diol-1-carboxylate | intracellular | 1.14.12.10 | NCGM2_3521 or NCGM2_3522 or NCGM2_3523 | -
MNXR44385_i: 4-fluoromuconolactone lyase (decyclizing) | H(+) + 3-Fluoro-cis,cis-muconate ⇌ 4-Fluoromuconolactone | intracellular | 5.5.1.1 | NCGM2_3512 | -